ModelinRefCondition_peptido_syn (SystemsBioinformatics/cbmpy): Citric Acid Cycle
Organism: an organism or community that the file does not name
7 reactions.
The model file names no subsystems; reactions are grouped by the subsystem or pathway that their identifiers have in BiGG, VMH, KEGG or MetaCyc, so a group may be only a fragment of its pathway.

- NADP+ + Isocitrate -> CO2 + NADPH + 2-Oxoglutarate in the cytosol. isocitrate dehydrogenase (NADP), no gene assigned.
- 2-Oxoglutarate + H+ -> CO2 + Succinic semialdehyde in the cytosol. 2 oxoglutarate decarboxylase (EC 4.1.1.71), no gene assigned.
- Succinate [cytosol] + FAD [cytosol] <-> FADH2 [extracellular space] + Fumarate [cytosol]. Succinate dehydrogenase (EC 1.3.5.1), no gene assigned.
- H2O + Fumarate <-> L-Malate in the cytosol. fumarase (EC 4.2.1.2), no gene assigned.
- NAD+ + L-Malate <-> H+ + NADH + Oxaloacetate in the cytosol. malate dehydrogenase (EC 1.1.1.299, 1.1.1.37), no gene assigned.
- H2O + Acetyl-CoA + Oxaloacetate -> H+ + CoA + Citrate in the cytosol. citrate synthase (EC 2.3.3.1, 2.3.3.16, 2.3.3.3), no gene assigned.
- ATP + CoA + Succinate <-> ADP + Phosphate + Succinyl-CoA in the cytosol. succinyl-CoA synthetase (ADP-forming) (EC 6.2.1.5), no gene assigned.